AGORA2 Proteus mirabilis PR03: Drug metabolism
Organism: Proteus mirabilis PR03
8 reactions and 2 genes.
Reactions are grouped by the subsystem they have in other AGORA2 strains.

1. Glycerone Phosphate Phosphohydrolase (Fostamatinib), periplasmatic
   O2 [periplasm] + R788 (Fostamatinib) [periplasm] => CO2 [periplasm] + H+ [cytoplasm] + phosphate [cytoplasm] + R406 [periplasm]

2. Chloramphenicol Microbiota nitroreduction
   Chloramphenicol + H+ + NADPH <=> H2O + NADP+ + Nitrosochloramphenicol  (cytoplasm)
   Genes: 1279010.3.2201.peg

3. Cytochrome Cbb3 oxidase (Ubiquinol), periplasmatic
   4 H+ [cytoplasm] + 0.5 O2 [cytoplasm] + Ubiquinol-8 [cytoplasm] => H2O [cytoplasm] + 4 H+ [periplasm] + Ubiquinone-8 [cytoplasm]

4. Clonazepam Microbiota nitroreduction
   Clonazepam + 3 H+ + 3 NADPH <=> 7-Aminoclonazepam + 2 H2O + 3 NADP+  (cytoplasm)
   Genes: 1279010.3.2201.peg

5. Cytosine Deaminase (5-Fluorocytosine)
   5-Fluorocytosine + H2O + H+ => 5-Fluorouracil + Ammonium  (cytoplasm)
   Genes: 1279010.3.3075.peg

6. H+/K+ Gastric/Non-Gastric P-ATPase And ABC ATPase, periplasmatic, EC 3.6.3.10, 3.6.3.12
   ATP [cytoplasm] + H2O [cytoplasm] + potassium [periplasm] => ADP [cytoplasm] + H+ [periplasm] + potassium [cytoplasm] + phosphate [cytoplasm]

7. Nitrazepam Microbiota nitroreduction
   3 H+ + 3 NADPH + Nitrazepam, Benzalin, Neozepam <=> 7-Amino Nitrozepam + 2 H2O + 3 NADP+  (cytoplasm)
   Genes: 1279010.3.2201.peg

8. NAD(P) transhydrogenase, periplasmatic, EC 1.6.1.1
   2 H+ [periplasm] + NADH [cytoplasm] + NADP+ [cytoplasm] => 2 H+ [cytoplasm] + NAD+ [cytoplasm] + NADPH [cytoplasm]